Tyrosine metabolism in Streptococcus agalactiae STIR CD 28
Subsystem of AGORA2 Streptococcus agalactiae STIR CD 28, a genome-scale metabolic model of Streptococcus agalactiae STIR CD 28, version 2.01. It holds 3 reactions and 9 genes.

1. 3, 4-Dihydroxyphenylethyleneglycol:NAD+ Oxidoreductase (34DHOXPEGOX), EC 1.1.1.1
   3,4-Dihydroxymandelaldehyde + H+ + NADH ⇌ 3,4-Dihydroxyphenylethyleneglycol + NAD+  (cytosol)
   Genes: SAG0132_RS111905 or SAG0132_RS111910 or QOR44_RS07990
   Rhea 31150; KEGG R04880; MetaNetX MNXR94833

2. ATP:[protein]-L-tyrosine O-phosphotransferase (receptor-type) (PTPT)
   ATP + H+ + Protein tyrosine ⇌ Protein Tyrosine Phosphate + ADP  (cytosol)
   Genes: WP_000162286.1 or WP_000728124.1 or WP_000884290.1 or WP_001215135.1

3. Tyrosine Transaminase (TYRTA), EC 2.6.1.1, 2.6.1.5, 2.6.1.57, 2.6.1.9
   2-Oxoglutarate + L-tyrosine ⇌ 3-(4-hydroxyphenyl)pyruvate + L-glutamate  (cytosol)
   Genes: 1154856.3.150_21.peg or 1154856.3.1854_18.peg
   KEGG R00734; MetaNetX MNXR105000

Genes: SAG0132_RS111905, SAG0132_RS111910, QOR44_RS07990, WP_000162286.1, WP_000728124.1, WP_000884290.1, WP_001215135.1, 1154856.3.150_21.peg, 1154856.3.1854_18.peg